SRR9222068.asm1 (Gibbons-Lab/2021_microbiome_course_data): Inorganic Ion Transport and Metabolism
Organism: an organism or community that the file does not name
49 reactions and 61 genes.
The model file names no subsystems; reactions are grouped by the subsystem or pathway that their identifiers have in BiGG, VMH, KEGG or MetaCyc, so a group may be only a fragment of its pathway.

1. Calcium (Ca+2) transport out via proton antiport (periplasm)
   Calcium [cytosol] + H+ [periplasm] => Calcium [periplasm] + H+ [cytosol]
   Genes: k79_123_62
   MetaNetX MNXR96437

2. Calcium / sodium antiporter (1:1)
   Calcium [cytosol] + Sodium [periplasm] <=> Calcium [periplasm] + Sodium [cytosol]
   Genes: k79_93_17
   Rhea 29255, 29256; MetaNetX MNXR96460

3. Copper (Cu+2) ABC transporter (periplasm), EC 3.6.3.4
   ATP [cytosol] + Copper [cytosol] + H2O [cytosol] => ADP [cytosol] + Copper [periplasm] + H+ [cytosol] + Phosphate [cytosol]
   Genes: k79_145_19 or k79_145_3
   Rhea 10376, 10377; MetaNetX MNXR96950

4. Iron (II) transport via ABC system (periplasm)
   ATP [cytosol] + Fe2+ [periplasm] + H2O [cytosol] => ADP [cytosol] + Fe2+ [cytosol] + H+ [cytosol] + Phosphate [cytosol]
   Genes: k79_152_62 or k79_167_6 or k79_74_21
   MetaNetX MNXR99504

5. Iron transport from ferric-dicitrate via ABC system (periplasm)
   ATP [cytosol] + Fe(III)dicitrate [periplasm] + H2O [cytosol] => ADP [cytosol] + 2 Citrate [cytosol] + Iron (Fe3+) [cytosol] + H+ [cytosol] + Phosphate [cytosol]
   Genes: k79_111_21 or (k79_111_47 and k79_111_48) or (k79_53_10 and k79_53_11) or (k79_53_11 and k79_53_9) or (k79_111_23 and k79_111_85 and k79_111_86)
   MetaNetX MNXR99508

6. Fe-enterobactin transport via ABC system (periplasm), EC 3.6.3.34
   ATP [cytosol] + Fe-enterobactin [periplasm] + H2O [cytosol] => ADP [cytosol] + Fe-enterobactin [cytosol] + H+ [cytosol] + Phosphate [cytosol]
   Genes: (k79_111_21 and k79_111_22 and k79_111_23) or (k79_111_21 and k79_111_22 and k79_111_23 and k79_111_24) or (k79_111_21 and k79_111_23 and k79_111_24 and k79_111_86)
   MetaNetX MNXR99546

7. Fe-enterobactin reduction (Fe(III)-unloading)
   2 Fe-enterobactin + Reduced riboflavin => 2 Enterochelin + 2 Fe2+ + 2 H+ + Riboflavin C17H20N4O6  (cytosol)
   MetaNetX MNXR99545

8. Enterochelin transport (secretion periplasm)
   Enterochelin [periplasm] + H+ [periplasm] => Enterochelin [extracellular space] + H+ [cytosol]
   MetaNetX MNXR99548

9. Ferroxidase, EC 1.16.3.1
   4 Fe2+ + 4 H+ + O2 => 4 Iron (Fe3+) + 2 H2O  (periplasm)
   Rhea 11148, 11149; KEGG R00078; MetaNetX MNXR99561

10. Iron (III) transport via ABC system (periplasm to cytoplasm), EC 3.6.3.30
   ATP [cytosol] + Iron (Fe3+) [periplasm] + H2O [cytosol] => ADP [cytosol] + Iron (Fe3+) [cytosol] + H+ [cytosol] + Phosphate [cytosol]
   Genes: k79_152_62 or k79_95_22 or (k79_152_62 and k79_177_4)
   Rhea 12332, 12333; MetaNetX MNXR99525

11. Hydrogen sulfide oxidation
   Hydrogen sulfide + 2 O2 => 2 H+ + Sulfate  (cytosol)
   Genes: none (spontaneous)
   MetaNetX MNXR100493

12. Mercury (Hg+2) ABC transporter (periplasm)
   ATP [cytosol] + H2O [cytosol] + Mercury charged 2 [cytosol] => ADP [cytosol] + H+ [cytosol] + Mercury charged 2 [periplasm] + Phosphate [cytosol]
   Genes: k79_145_19
   MetaNetX MNXR100623

13. Magnesium (+2) transport in via diffusion
   Magnesium [periplasm] => Magnesium [cytosol]
   Genes: k79_152_17
   Rhea 29827, 29828; MetaNetX MNXR101507

14. Magnesium (Mg+2) ABC transporter (ubtake, periplasm), EC 3.6.3.2
   ATP [cytosol] + H2O [cytosol] + Magnesium [periplasm] => ADP [cytosol] + H+ [cytosol] + Magnesium [cytosol] + Phosphate [cytosol]
   Genes: k79_106_9 or (k79_111_42 and k79_152_17)
   Rhea 10260, 10261; MetaNetX MNXR101505

15. Sodium transport out via proton antiport (cytoplasm to periplasm)
   H+ [periplasm] + Sodium [cytosol] => H+ [cytosol] + Sodium [periplasm]
   Genes: k79_101_1 or k79_150_39 or k79_6_2
   Rhea 29419, 29420; MetaNetX MNXR101803

16. Ammonia reversible transport (periplasm)
   Ammonium [periplasm] <=> Ammonium [cytosol]
   Genes: k79_182_20 (can also be spontaneous)
   Rhea 28747, 28748; MetaNetX MNXR101950

17. O2 transport via diffusion (periplasm)
   O2 [periplasm] <=> O2 [cytosol]
   Genes: none (spontaneous)
   MetaNetX MNXR102090

18. Phosphate export via facillated diffusion (periplasm)
   Phosphate [cytosol] => Phosphate [periplasm]
   Genes: k79_99_33

19. Phosphate transport via ABC system (uptake, periplasm), EC 3.6.3.27
   ATP [cytosol] + H2O [cytosol] + Phosphate [periplasm] => ADP [cytosol] + H+ [cytosol] + 2 Phosphate [cytosol]
   Genes: (k79_74_8 and k79_74_9) or (k79_74_10 and k79_74_8 and k79_74_9) or (k79_74_10 and k79_74_11 and k79_74_8 and k79_74_9)
   Rhea 24440, 24441; MetaNetX MNXR102870

20. Salmochelin S4 Fe III transport via ABC system periplasm
   ATP [cytosol] + H2O [cytosol] + Salmochelin-S4-Fe-III [periplasm] => ADP [cytosol] + H+ [cytosol] + Phosphate [cytosol] + Salmochelin-S4-Fe-III [cytosol]
   Genes: (k79_111_21 and k79_111_22 and k79_111_23 and k79_111_24) or (k79_111_21 and k79_111_23 and k79_111_24 and k79_111_86)
   MetaNetX MNXR104256

21. Salmochelin S4 Fe III reduction Fe III unloading
   Reduced riboflavin + 2 Salmochelin-S4-Fe-III => 2 Fe2+ + 4 H+ + Riboflavin C17H20N4O6 + 2 Salmochelin-S4  (cytosol)
   MetaNetX MNXR104255

22. Salmochelin S4 transport secretion periplasm
   H+ [periplasm] + Salmochelin-S4 [periplasm] => H+ [cytosol] + Salmochelin-S4 [extracellular space]
   MetaNetX MNXR104261

23. Selenite transport via diffusion, cytosol
   Selenite [extracellular space] <=> Selenite [cytosol]
   Rhea 34891, 34892; MetaNetX MNXR104325

24. Selenatenate transport via ABC system (periplasm)
   ATP [cytosol] + H2O [cytosol] + Selenate [periplasm] => ADP [cytosol] + H+ [cytosol] + Phosphate [cytosol] + Selenate [cytosol]
   Genes: k79_13_39 or (k79_136_20 and k79_13_39) or (k79_136_20 and k79_99_32) or (k79_66_20 and k79_91_15)

25. SELt
   Selenate [extracellular space] <=> Selenate [cytosol]

26. Selenate transport via proton symport (periplasm)
   2 H+ [periplasm] + Selenate [periplasm] => 2 H+ [cytosol] + Selenate [cytosol]
   Genes: k79_136_20 and k79_99_32
   MetaNetX MNXR104328

27. Selenite ABC transporter (periplasm)
   ATP [cytosol] + H2O [cytosol] + Selenite [periplasm] => ADP [cytosol] + H+ [cytosol] + Phosphate [cytosol] + Selenite [cytosol]
   Genes: k79_136_20 and k79_99_32

28. Selenite transport via proton symport (periplasm)
   H+ [periplasm] + Selenite [periplasm] => H+ [cytosol] + Selenite [cytosol]
   Genes: k79_136_20 and k79_99_32
   MetaNetX MNXR104445

29. Sulfate transport in via proton symport (periplasm to cytoplasm)
   H+ [periplasm] + Sulfate [periplasm] => H+ [cytosol] + Sulfate [cytosol]
   Genes: k79_102_22
   Rhea 28574, 28575; MetaNetX MNXR104466

30. Sulfate transport via ABC system (periplasm), EC 3.6.3.25
   ATP [cytosol] + H2O [cytosol] + Sulfate [periplasm] => ADP [cytosol] + H+ [cytosol] + Phosphate [cytosol] + Sulfate [cytosol]
   Genes: k79_136_20 or k79_146_14 or (k79_136_20 and k79_13_39) or (k79_136_20 and k79_187_43) or (k79_136_20 and k79_95_21) or (k79_136_20 and k79_99_32)
   Rhea 10192, 10193; MetaNetX MNXR104655

31. Thiosulfate transport via ABC system (periplasm), EC 3.6.3.25
   ATP [cytosol] + H2O [cytosol] + Thiosulfate [periplasm] => ADP [cytosol] + H+ [cytosol] + Phosphate [cytosol] + Thiosulfate [cytosol]
   Genes: k79_146_14 or (k79_136_20 and k79_13_39) or (k79_136_20 and k79_95_21) or (k79_136_20 and k79_99_32)
   Rhea 29871, 29872; MetaNetX MNXR104964

32. Cadmium (Cd+2) ABC transporter (periplasm), EC 3.6.3.3, 3.6.3.46
   ATP [cytosol] + Cadmium [cytosol] + H2O [cytosol] => ADP [cytosol] + Cadmium [periplasm] + H+ [cytosol] + Phosphate [cytosol]
   Genes: k79_145_19
   Rhea 12132, 12133; MetaNetX MNXR96495

33. Cadmium (+2) transport in via permease (no H+)
   Cadmium [periplasm] => Cadmium [cytosol]
   Rhea 28707, 28708; MetaNetX MNXR96499

34. Cadmium (Cd+2) transport out via proton antiport (periplasm)
   Cadmium [cytosol] + H+ [periplasm] => Cadmium [periplasm] + H+ [cytosol]
   Genes: k79_136_54
   Rhea 28739, 28740; MetaNetX MNXR96497

35. Chloride transport out via proton antiport (2:1) (periplasm)
   2 Chloride [cytosol] + H+ [periplasm] => 2 Chloride [periplasm] + H+ [cytosol]
   Genes: k79_147_59
   Rhea 29567, 29568; MetaNetX MNXR96796

36. Chloride ion transport in via diffusion (periplasm)
   Chloride [periplasm] => Chloride [cytosol]

37. Cobalt (Co+2) ABC transporter (periplasm)
   ATP [cytosol] + Co2+ [cytosol] + H2O [cytosol] => ADP [cytosol] + Co2+ [periplasm] + H+ [cytosol] + Phosphate [cytosol]
   Genes: k79_145_19 or (k79_75_4 and k79_75_6)
   Rhea 32779, 32780; MetaNetX MNXR96819

38. Cobalt II transport via ABC system periplasm I
   ATP [cytosol] + Co2+ [periplasm] + H2O [cytosol] => ADP [cytosol] + Co2+ [cytosol] + H+ [cytosol] + Phosphate [cytosol]
   Genes: k79_75_4 or k79_75_5 or (k79_75_4 and k79_75_6)
   Rhea 32779, 32780; MetaNetX MNXR96862

39. Cobalt (Co+2) transport out via proton antiport (periplasm)
   Co2+ [cytosol] + H+ [periplasm] => Co2+ [periplasm] + H+ [cytosol]
   Genes: k79_136_54
   MetaNetX MNXR96820

40. Potassium transport in via proton symport (periplasm)
   H+ [periplasm] + Potassium [periplasm] => H+ [cytosol] + Potassium [cytosol]
   Genes: k79_106_56 or k79_33_3
   Rhea 28490, 28491; MetaNetX MNXR100951

41. Potassium transport out via proton antiport (periplasm)
   H+ [periplasm] + Potassium [cytosol] => H+ [cytosol] + Potassium [periplasm]
   Genes: k79_123_39 or k79_6_2
   Rhea 29467, 29468; MetaNetX MNXR100939

42. Manganese (Mn+2) transport out via proton antiport (periplasm)
   H+ [periplasm] + Manganese [cytosol] => H+ [cytosol] + Manganese [periplasm]
   Genes: k79_136_54
   MetaNetX MNXR101669

43. Manganese Mn2 transport via ABC system periplasm, EC 3.6.3.35
   ATP [cytosol] + H2O [cytosol] + Manganese [periplasm] => ADP [cytosol] + H+ [cytosol] + Manganese [cytosol] + Phosphate [cytosol]
   Genes: k79_106_47 or k79_136_36 or k79_152_62 or (k79_106_43 and k79_123_20) or (k79_106_43 and k79_152_62) or (k79_106_46 and k79_106_47 and k79_106_48)
   Rhea 17365, 17366; MetaNetX MNXR101680

44. Nickle (Ni+2) ABC transporter (periplasm), EC 3.6.3.24
   ATP [cytosol] + H2O [cytosol] + Nickel [cytosol] => ADP [cytosol] + H+ [cytosol] + Nickel [periplasm] + Phosphate [cytosol]
   Genes: k79_145_19
   Rhea 15557, 15558; MetaNetX MNXR101955

45. Nickel transport via ABC system (uptake, periplasm), EC 3.6.3.24
   ATP [cytosol] + H2O [cytosol] + Nickel [periplasm] => ADP [cytosol] + H+ [cytosol] + Nickel [cytosol] + Phosphate [cytosol]
   Genes: k79_147_12 or k79_75_5 or (k79_146_57 and k79_146_58) or (k79_146_58 and k79_146_59) or (k79_146_59 and k79_147_14) or (k79_75_4 and k79_75_6) or (k79_146_57 and k79_146_58 and k79_154_2)
   Rhea 15557, 15558; MetaNetX MNXR101959

46. Nickle (Ni+2) transport out via proton antiport (periplasm)
   H+ [periplasm] + Nickel [cytosol] => H+ [cytosol] + Nickel [periplasm]
   Genes: k79_136_54
   MetaNetX MNXR101956

47. Zinc (Zn+2) ABC transporter, efflux (periplasm), EC 3.6.3.5
   ATP [cytosol] + H2O [cytosol] + Zinc [cytosol] => ADP [cytosol] + H+ [cytosol] + Phosphate [cytosol] + Zinc [periplasm]
   Genes: k79_145_19
   Rhea 20621, 20622; MetaNetX MNXR105277

48. Zinc (Zn+2) transport via ABC system (periplasm), EC 3.6.3.5
   ATP [cytosol] + H2O [cytosol] + Zinc [periplasm] => ADP [cytosol] + H+ [cytosol] + Phosphate [cytosol] + Zinc [cytosol]
   Genes: k79_106_46 or k79_136_36 or (k79_106_46 and k79_106_47) or (k79_106_46 and k79_136_36) or (k79_106_48 and k79_154_2) or (k79_106_46 and k79_106_47 and k79_106_48)
   Rhea 29795, 29796; MetaNetX MNXR105281

49. Zinc (Zn+2) transport out via proton antiport (periplasm)
   H+ [periplasm] + Zinc [cytosol] => H+ [cytosol] + Zinc [periplasm]
   Genes: k79_136_54
   Rhea 28839, 28840; MetaNetX MNXR105278

Genes: k79_123_62, k79_93_17, k79_145_19, k79_136_54, k79_147_59, k79_75_4, k79_75_6, k79_145_3, k79_75_5, k79_152_62, k79_167_6, k79_74_21, k79_111_21, k79_111_47, k79_111_48, k79_53_10, k79_53_11, k79_53_9, k79_111_23, k79_111_85, k79_111_86, k79_95_22, k79_177_4, k79_111_22, k79_111_24, k79_106_56, k79_33_3, k79_123_39, k79_6_2, k79_152_17, k79_106_9, k79_111_42, k79_106_47, k79_136_36, k79_106_43, k79_123_20, k79_106_46, k79_106_48, k79_101_1, k79_150_39, k79_182_20, k79_147_12, k79_146_57, k79_146_58, k79_146_59, k79_147_14, k79_154_2, k79_99_33, k79_74_8, k79_74_9, k79_74_10, k79_74_11, k79_13_39, k79_136_20, k79_99_32, k79_66_20, k79_91_15, k79_102_22, k79_146_14, k79_187_43, k79_95_21